Cardiolipin Biosynthesis CL(16:1(9Z)/18:1(9Z)/16:0/18:0) (SMP0210025)

Organism: Homo sapiens
Category: Metabolite Pathway / Metabolic

Description:
Cardiolipin (CL) is an important component of the inner mitochondrial membrane where it constitutes about 20% of the total lipid composition. It is essential for the optimal function of numerous enzymes that are involved in mitochondrial energy metabolism (Wikipedia). Cardiolipin biosynthesis occurs mainly in the mitochondria, but there also exists an alternative synthesis route for CDP-diacylglycerol that takes place in the endoplasmic reticulum. This second route may supplement this pathway. All membrane-localized enzymes are coloured dark green in the image. First, dihydroxyacetone phosphate (or glycerone phosphate) from glycolysis is used by the cytosolic enzyme glycerol-3-phosphate dehydrogenase [NAD(+)] to synthesize sn-glycerol 3-phosphate. Second, the mitochondrial outer membrane enzyme glycerol-3-phosphate acyltransferase esterifies an acyl-group to the sn-1 position of sn-glycerol 3-phosphate to form 1-acyl-sn-glycerol 3-phosphate (lysophosphatidic acid or LPA). Third, the enzyme 1-acyl-sn-glycerol-3-phosphate acyltransferase converts LPA into phosphatidic acid (PA or 1,2-diacyl-sn-glycerol 3-phosphate) by esterifying an acyl-group to the sn-2 position of the glycerol backbone. PA is then transferred to the inner mitochondrial membrane to continue cardiolipin synthesis. Fourth, magnesium-dependent phosphatidate cytidylyltransferase catalyzes the conversion of PA into CDP-diacylglycerol. Fifth, CDP-diacylglycerol--glycerol-3-phosphate 3-phosphatidyltransferase synthesizes phosphatidylglycerophosphate (PGP). Sixth, phosphatidylglycerophosphatase and protein-tyrosine phosphatase dephosphorylates PGP to form phosphatidylglycerol (PG). Last, cardiolipin synthase catalyzes the synthesis of cardiolipin by transferring a phosphatidyl group from a second CDP-diacylglycerol to PG. It requires a divalent metal cation cofactor.

Reactions among these elements:
1. Dihydroxyacetone phosphate + NADH => Glycerol 3-phosphate + NAD; catalyst: Glycerol-3-phosphate dehydrogenase [NAD(+)], cytoplasmic (GPD1)
2. LysoPA(16:1(9Z)/0:0) + Oleoyl-CoA => PA(16:1(9Z)/18:1(9Z)) + Coenzyme A; catalyst: 1-Acyl-sn-glycerol-3-phosphate acyltransferase epsilon (AGPAT5)
3. Cytidine triphosphate + PA(16:1(9Z)/18:1(9Z)) => Pyrophosphate + CDP-DG(16:1(9Z)/18:1(9Z)); catalyst: Phosphatidate cytidylyltransferase 2 (CDS2)
4. CDP-DG(16:1(9Z)/18:1(9Z)) + Glycerol 3-phosphate => PGP(16:1(9Z)/18:1(9Z)) + Cytidine monophosphate; catalyst: CDP-diacylglycerol--glycerol-3-phosphate 3-phosphatidyltransferase, mitochondrial (PGS1)

Proteins:
Glycerol-3-phosphate dehydrogenase [NAD(+)], cytoplasmic (GPD1, P21695); 1-Acyl-sn-glycerol-3-phosphate acyltransferase epsilon (AGPAT5, Q9NUQ2); Phosphatidate cytidylyltransferase 2 (CDS2, O95674); CDP-diacylglycerol--glycerol-3-phosphate 3-phosphatidyltransferase, mitochondrial (PGS1, Q32NB8); Phosphatidylglycerophosphatase and protein-tyrosine phosphatase 1 (PTPMT1, Q8WUK0); Cardiolipin synthase (CRLS1, Q9UJA2)

Metabolites:
CDP-DG(16:0/18:0); CDP-DG(16:1(9Z)/18:1(9Z)); Cytidine monophosphate; Cytidine triphosphate; Dihydroxyacetone phosphate; Glycerol 3-phosphate; LysoPA(16:1(9Z)/0:0); NAD; NADH; Oleoyl-CoA; PA(16:1(9Z)/18:1(9Z)); PG(16:0/16:0); PGP(16:1(9Z)/18:1(9Z))

References:
PMID 16678169, PMID 21173190, PMID 22409430, PMID 18238778, PMID 16460752, PMID 24549054, PMID 7772607, PMID 14702039, PMID 17974005